# Lysine degradation - Ralstonia solanacearum CMR15
KEGG pathway rsm00310
Organism: Ralstonia solanacearum CMR15 (Prokaryotes > Bacteria > Betaproteobacteria > Ralstonia)
Genes are placed on KEGG's reference pathway by orthology. The organism may not use every step.
Class: Metabolism > Amino acid metabolism

Reactions
5-Oxopentanoate <=> Glutarate. 5-Oxopentanoate + NAD+ + H2O <=> Glutarate + NADH + H+ (R02401, EC 1.2.1.20). Catalysed by succinate-semialdehyde dehydrogenase / glutarate-semialdehyde dehydrogenase: gabD (CMR15_30881), gabD (CMR15_mp20117), gabD (CMR15_mp30255).
Glutarate => Glutaryl-CoA. Glutarate + Succinyl-CoA <=> Glutaryl-CoA + Succinate (R13035, EC 2.8.3.-). Catalysed by glutaryl-CoA transferase: CMR15_30104.
Glutaryl-CoA => Crotonoyl-CoA. Glutaryl-CoA + Electron-transferring flavoprotein <=> Crotonoyl-CoA + Reduced electron-transferring flavoprotein + CO2 (R02488, EC 1.3.8.6). Catalysed by glutaryl-CoA dehydrogenase: CMR15_30141.
Crotonoyl-CoA => (S)-3-Hydroxybutanoyl-CoA. (S)-3-Hydroxybutanoyl-CoA <=> Crotonoyl-CoA + H2O (R03026, EC 4.2.1.17). Catalysed by enoyl-CoA hydratase: paaF (CMR15_10542).
Acetoacetyl-CoA => Acetyl-CoA. 2 Acetyl-CoA <=> CoA + Acetoacetyl-CoA (R00238, EC 2.3.1.16, 2.3.1.9). Catalysed by acetyl-CoA C-acetyltransferase: phaA (CMR15_11635), CMR15_30671, CMR15_11770.
Delta1-Piperideine-2-carboxylate => L-Pipecolate. L-Pipecolate + NADP+ <=> Delta1-Piperideine-2-carboxylate + NADPH + H+ (R02203, EC 1.5.1.1). Catalysed by 1-piperideine-2-carboxylate/1-pyrroline-2-carboxylate reductase [NAD(P)H]: CMR15_10116.
L-2-Aminoadipate 6-semialdehyde <=> L-2-Aminoadipate (R13037). Catalysed by L-aminoadipate-semialdehyde dehydrogenase: CMR15_30750, CMR15_mp30232.
[Dihydrolipoyllysine-residue succinyltransferase] S-glutaryldihydrolipoyllysine => Glutaryl-CoA. Glutaryl-CoA + Enzyme N6-(dihydrolipoyl)lysine <=> CoA + [Dihydrolipoyllysine-residue succinyltransferase] S-glutaryldihydrolipoyllysine (R02571, EC 2.3.1.61). Catalysed by 2-oxoglutarate dehydrogenase E2 component (dihydrolipoamide succinyltransferase): sucB (CMR15_20476).
Enzyme N6-(dihydrolipoyl)lysine => Enzyme N6-(lipoyl)lysine. Enzyme N6-(dihydrolipoyl)lysine + NAD+ <=> Enzyme N6-(lipoyl)lysine + NADH + H+ (R07618, EC 1.8.1.4). Catalysed by dihydrolipoyl dehydrogenase: pdhL (CMR15_11601), lpdA (CMR15_20477).
D-Lysine <=> 6-Amino-2-oxohexanoate. D-Lysine + 2-Oxo acid <=> 6-Amino-2-oxohexanoate + D-Amino acid (R02851, EC 2.6.1.21). Catalysed by D-alanine transaminase: CMR15_mp10685.
Delta1-Piperideine-2-carboxylate => L-Pipecolate. L-Pipecolate + NAD+ <=> Delta1-Piperideine-2-carboxylate + NADH + H+ (R02201, EC 1.5.1.1). Catalysed by 1-piperideine-2-carboxylate/1-pyrroline-2-carboxylate reductase [NAD(P)H]: CMR15_10116.
4-Trimethylammoniobutanal => 4-Trimethylammoniobutanoate. 4-Trimethylammoniobutanal + NAD+ + H2O <=> 4-Trimethylammoniobutanoate + NADH + H+ (R03283, EC 1.2.1.3). Catalysed by aldehyde dehydrogenase (NAD+): CMR15_11027, CMR15_20665, betB (CMR15_mp20125).

Compounds on the reference map, across all species
Acetyl-CoA; 2-Oxoglutarate; Glycine; Succinate; L-Lysine; Thiamin diphosphate; Butanoyl-CoA; Acetoacetate; 2-Oxoadipate; Acetoacetyl-CoA; L-Pipecolate; 5-Aminopentanoate; N6-(L-1,3-Dicarboxypropyl)-L-lysine; (S)-2,3,4,5-Tetrahydropyridine-2-carboxylate; Carnitine; Glutarate; Glutaryl-CoA; D-Lysine; Crotonoyl-CoA; L-2-Aminoadipate; 5-Aminopentanamide; (R)-2-Hydroxyglutarate; (3S)-3,6-Diaminohexanoate; (S)-3-Hydroxybutanoyl-CoA; 4-Trimethylammoniobutanal; 4-Trimethylammoniobutanoate; (3S,5S)-3,5-Diaminohexanoate; Procollagen 5-hydroxy-L-lysine; (3S)-3-Hydroxy-N6,N6,N6-trimethyl-L-lysine; Cadaverine; Protein lysine; N6-Acetyl-L-lysine; 5-Acetamidopentanoate; (S)-2-Hydroxyglutarate; 6-Amino-2-oxohexanoate; 5-Oxopentanoate; 5-Phosphooxy-L-lysine; (S)-5-Amino-3-oxohexanoic acid; N6,N6,N6-Trimethyl-L-lysine; D-Lysopine; L-2-Aminoadipate 6-semialdehyde; Delta1-Piperideine-2-carboxylate; 5-(D-Galactosyloxy)-L-lysine-procollagen; (2R,5S)-2,5-Diaminohexanoate; L-3-Aminobutyryl-CoA; Protein N6-methyl-L-lysine; Protein N6,N6-dimethyl-L-lysine; Protein N6,N6,N6-trimethyl-L-lysine; 6-Acetamido-2-oxohexanoate; 2-Amino-5-oxohexanoate; [Dihydrolipoyllysine-residue succinyltransferase] S-glutaryldihydrolipoyllysine; 5-Aminopentanal; Enzyme N6-(lipoyl)lysine; Enzyme N6-(dihydrolipoyl)lysine; L-Hydroxylysine; 4-Carboxy-1-hydroxybutyryl-ThPP

Related pathways
Citrate cycle (TCA cycle); Lysine biosynthesis; Biotin metabolism
